Aspergillus_flavus_NRRL_21882_GCA_002443195.2-O--171.26115694713243 (zoey-rw/soil_microbe_GEMs): Propanoate metabolism
Organism: Aspergillus flavus
4 reactions.
The model file names no subsystems; reactions are grouped by the subsystem or pathway that their identifiers have in BiGG, VMH, KEGG or MetaCyc, so a group may be only a fragment of its pathway.

1. isopropanol dehydrogenase (NADP+) (1.1.1.80) (UF00268_C)
   Acetone + H+ + NADPH(4-) → propan-2-ol + NADP(3-)  (cytosol)

2. 3-oxopropanoate:NADP+ oxidoreductase (CoA-malonylating) (1.2.1.75) (UF00532_C)
   coenzyme A(4-) + malonate semialdehyde + NAD(1-) ⇌ 2 H+ + malonyl-CoA(5-) + NADH(2-)  (cytosol)

3. propanoyl-CoA:formate C-propanoyltransferase (2.3.1.54) (UF01038_C)
   2-oxobutanoate + coenzyme A(4-) ⇌ formate + propionyl-CoA(4-)  (cytosol)

4. acetoacetyl-CoA:acetate CoA-transferase (2.8.3.8) (UF01508_C)
   acetoacetate + acetyl-CoA(4-) ⇌ acetoacetyl-CoA(4-) + acetate  (cytosol)